# Cardiolipin Biosynthesis CL(13:0/14:0/17:0/i-19:0) (SMP0303581)

Organism: Mus musculus
Category: Metabolite Pathway / Metabolic

## Description
Cardiolipin (CL) is an important component of the inner mitochondrial membrane where it constitutes about 20% of the total lipid composition. It is essential for the optimal function of numerous enzymes that are involved in mitochondrial energy metabolism (Wikipedia). Cardiolipin biosynthesis occurs mainly in the mitochondria, but there also exists an alternative synthesis route for CDP-diacylglycerol that takes place in the endoplasmic reticulum. This second route may supplement this pathway. All membrane-localized enzymes are coloured dark green in the image. First, dihydroxyacetone phosphate (or glycerone phosphate) from glycolysis is used by the cytosolic enzyme glycerol-3-phosphate dehydrogenase [NAD(+)] to synthesize sn-glycerol 3-phosphate. Second, the mitochondrial outer membrane enzyme glycerol-3-phosphate acyltransferase esterifies an acyl-group to the sn-1 position of sn-glycerol 3-phosphate to form 1-acyl-sn-glycerol 3-phosphate (lysophosphatidic acid or LPA). Third, the enzyme 1-acyl-sn-glycerol-3-phosphate acyltransferase converts LPA into phosphatidic acid (PA or 1,2-diacyl-sn-glycerol 3-phosphate) by esterifying an acyl-group to the sn-2 position of the glycerol backbone. PA is then transferred to the inner mitochondrial membrane to continue cardiolipin synthesis. Fourth, magnesium-dependent phosphatidate cytidylyltransferase catalyzes the conversion of PA into CDP-diacylglycerol. Fifth, CDP-diacylglycerol--glycerol-3-phosphate 3-phosphatidyltransferase synthesizes phosphatidylglycerophosphate (PGP). Sixth, phosphatidylglycerophosphatase and protein-tyrosine phosphatase dephosphorylates PGP to form phosphatidylglycerol (PG). Last, cardiolipin synthase catalyzes the synthesis of cardiolipin by transferring a phosphatidyl group from a second CDP-diacylglycerol to PG. It requires a divalent metal cation cofactor.

## References
PMID 3027100, PMID 3755721, PMID 3015943, PMID 1721057, PMID 16682971, PMID 16141072